Lysine degradation in an organism or community that the file does not name
Subsystem of SRR9220104.asm1 (Gibbons-Lab/2021_microbiome_course_data), a genome-scale metabolic model of an organism or community that the file does not name. It holds 3 reactions and 4 genes.
The model file names no subsystems; reactions are grouped by the subsystem or pathway that their identifiers have in BiGG, VMH, KEGG or MetaCyc, so a group may be only a fragment of its pathway.

reaction | equation | compartment | EC | gene rule | PMID
BUTCT2 | Acetoacetate + Butanoyl-CoA => Acetoacetyl-CoA + Butyrate (n-C4:0) | cytosol | - | k141_441_385 and k141_441_386 | -
GCDH | Glutaryl-CoA mitochondria <=> Crotonoyl-CoA + CO2 + H+ | cytosol | - | k141_107_322 | -
OGDE1 | 2 Oxoadipate + Lipoamide + H+ => S-Glutaryldihydrolipoamide + CO2 | cytosol | - | k141_469_22 | -

Genes: k141_441_385, k141_441_386, k141_107_322, k141_469_22